AGORA2 Escherichia coli KTE20: Cell wall biosynthesis
Organism: Escherichia coli KTE20
39 reactions and 38 genes.

1. R07384
   CMP + 2 H+ + Plasmenylethanolamine <-> 1-Alkenyl-2-acylglycerol + CDP-ethanolamine(1-)  (cytosol)
   Genes: WE7_RS24915 or WP_001520481.1

2. Ethanolamine ammonia-lyase, EC 4.3.1.7
   Ethanolamine -> Acetaldehyde + Ammonium  (cytosol)
   Genes: WE7_RS18875 or (WP_000372328.1 or WE7_RS18880) or (WP_000423742.1 or WE7_RS05070)

3. Ethanolamine phosphorylase, EC 4.99.1.-
   Ethanolamine + phosphate -> (2-Aminoethyl)phosphonate + Hydrogen peroxide  (cytosol)
   Genes: WE7_RS13685

4. glucosamine-1-phosphate N-acetyltransferase, EC 2.3.1.157
   Acetyl-CoA + D-Glucosamine 1-phosphate -> N-Acetyl-D-glucosamine 1-phosphate + CoA + H+  (cytosol)
   Genes: 1169339.3.4913_5_4.peg

5. glutamine synthetase (uaaAgld), EC 6.3.1.2
   ATP + Ammonium + Undecaprenyl-diphospho-N-acetylmuramoyl-(N-acetylglucosamine)-L-alanyl-D-glutamyl-L-lysyl-D-alanyl-D-alanine -> ADP + H+ + phosphate + Undecaprenyl-diphospho-N-acetylmuramoyl-(N-acetylglucosamine)-L-alanyl-D-glutaminyl-L-lysyl-D-alanyl-D-alanine  (cytosol)
   Genes: WE7_RS10810

6. 3-hydroxybutyryl-CoA dehydrogenase, EC 1.1.1.157
   3-hydroxyadipyl-CoA + NAD+ -> 2 H+ + NADH + 3-Oxoadipyl-CoA  (cytosol)

7. Hexadecanoyl(palmitoyl)-glycerol-3-phosphate O-acyltransferase
   Glycerol 3-phosphate + fa6coa,Iso-C16:0 CoA Isohexadecanoyl-CoA <-> 1-hexadecanoyl-sn-glycerol 3-phosphate + CoA  (cytosol)
   Genes: (WP_001272796.1 or WE7_RS09870) or (WE7_RS05275 and WE7_RS15130)

8. phosphoglucosamine mutase, EC 5.4.2.10
   D-Glucosamine 1-phosphate <-> D-Glucosamine 6-phosphate  (cytosol)
   Genes: 1169339.3.4239_3.peg

9. Stearoyl-glycerol-3-phosphate O-acyltransferase
   Glycerol 3-phosphate + Stearoyl-CoA (n-C18:0CoA) -> 1-octadecanoyl-sn-glycerol 3-phosphate + CoA  (cytosol)
   Genes: (WP_001272796.1 or WE7_RS09870) or (WE7_RS05275 and WE7_RS15130)

10. Tetradecanoyl-CoA(myristoyl)-glycerol-3-phosphate O-acyltransferase
   Glycerol 3-phosphate + Tetradecanoyl-CoA (n-C14:0CoA) <-> 1-tetradecanoyl-sn-glycerol 3-phosphate + CoA  (cytosol)
   Genes: (WP_001272796.1 or WE7_RS09870) or (WE7_RS05275 and WE7_RS15130)

11. dTDP-4-amino-4,6-dideoxy-D-glucose transaminase, EC 2.6.1.59
   dTDP-4-dehydro-6-deoxy-alpha-D-glucose(2-) + L-glutamate -> 2-Oxoglutarate + dTDP-4-amino-4,6-dideoxy-D-galactose  (cytosol)
   Genes: WE7_RS11205

12. dTDP-4-amino-4,6-dideoxy-D-glucose acetyltransferase, EC 2.3.1.210
   Acetyl-CoA + dTDP-4-amino-4,6-dideoxy-D-galactose -> CoA + dTDP-4-acetamido-4,6-dideoxy-D-galactose + H+  (cytosol)
   Genes: WE7_RS11210

13. DTDP-4-Dehydrorhamnose 3, 5-Epimerase, EC 5.1.3.13
   dTDP-4-dehydro-6-deoxy-alpha-D-glucose(2-) -> dTDP-4-dehydro-6-deoxy-L-mannose(2-)  (cytosol)
   Genes: WP_001028393.1 or WE7_RS20795

14. myristoyl-lipoteichoic acid synthesis (n=24), linked, N-acetylglucosamine substituted, EC 2.7.8.-
   Myristoyllipoteichoic acid (n=24), linked, unsubstituted + 24 UDP-N-acetyl-alpha-D-glucosamine(2-) <-> 24 H+ + Myristoyllipoteichoic acid (n=24), linked, N-acetyl-D-glucosamine + 24 UDP  (cytosol)
   Genes: WE7_RS11230

15. palmitoyl-lipoteichoic acid synthesis (n=24), linked, N-acetylglucosamine substituted, EC 2.7.8.-
   Palmitoyllipoteichoic acid (n=24), linked, unsubstituted + 24 UDP-N-acetyl-alpha-D-glucosamine(2-) <-> 24 H+ + Palmitoyllipoteichoic acid (n=24), linked, N-acetyl-D-glucosamine + 24 UDP  (cytosol)
   Genes: WE7_RS11230

16. stearoyl-lipoteichoic acid synthesis (n=24), linked, N-acetylglucosamine substituted, EC 2.7.8.-
   Stearoyllipoteichoic acid (n=24), linked, unsubstituted + 24 UDP-N-acetyl-alpha-D-glucosamine(2-) <-> 24 H+ + Stearoyllipoteichoic acid (n=24), linked, N-acetyl-D-glucosamine + 24 UDP  (cytosol)
   Genes: WE7_RS11230

17. anteisopentadecanoyl-lipoteichoic acid synthesis (n=24), linked, N-acetylglucosamine substituted, EC 2.7.8.-
   Anteisopentadecanoyllipoteichoic acid (n=24), linked, unsubstituted + 24 UDP-N-acetyl-alpha-D-glucosamine(2-) <-> Anteisopentadecanoyllipoteichoic acid (n=24), linked, N-acetyl-D-glucosamine + 24 H+ + 24 UDP  (cytosol)
   Genes: WE7_RS11230

18. anteisoheptadecanoyl-lipoteichoic acid synthesis (n=24), linked, N-acetylglucosamine substituted, EC 2.7.8.-
   Anteisoheptadecanoyllipoteichoic acid (n=24), linked, unsubstituted + 24 UDP-N-acetyl-alpha-D-glucosamine(2-) <-> Anteisoheptadecanoyllipoteichoic acid (n=24), linked, N-acetyl-D-glucosamine + 24 H+ + 24 UDP  (cytosol)
   Genes: WE7_RS11230

19. isotetradecanoyl-lipoteichoic acid synthesis (n=24), linked, N-acetylglucosamine substituted, EC 2.7.8.-
   Isotetradecanoyllipoteichoic acid (n=24), linked, unsubstituted + 24 UDP-N-acetyl-alpha-D-glucosamine(2-) <-> 24 H+ + Isotetradecanoyllipoteichoic acid (n=24), linked, N-acetyl-D-glucosamine + 24 UDP  (cytosol)
   Genes: WE7_RS11230

20. isopentadecanoyl-lipoteichoic acid synthesis (n=24), linked, N-acetylglucosamine substituted, EC 2.7.8.-
   Isopentadecanoyllipoteichoic acid (n=24), linked, unsubstituted + 24 UDP-N-acetyl-alpha-D-glucosamine(2-) <-> 24 H+ + Isopentadecanoyllipoteichoic acid (n=24), linked, N-acetyl-D-glucosamine + 24 UDP  (cytosol)
   Genes: WE7_RS11230

21. isohexadecanoyl-lipoteichoic acid synthesis (n=24), linked, N-acetylglucosamine substituted, EC 2.7.8.-
   Isohexadecanoyllipoteichoic acid (n=24), linked, unsubstituted + 24 UDP-N-acetyl-alpha-D-glucosamine(2-) <-> 24 H+ + Isohexadecanoyllipoteichoic acid (n=24), linked, N-acetyl-D-glucosamine + 24 UDP  (cytosol)
   Genes: WE7_RS11230

22. isoheptadecanoyl-lipoteichoic acid synthesis (n=24), linked, N-acetylglucosamine substituted, EC 2.7.8.-
   Isoheptadecanoyllipoteichoic acid (n=24), linked, unsubstituted + 24 UDP-N-acetyl-alpha-D-glucosamine(2-) <-> 24 H+ + Isoheptadecanoyllipoteichoic acid (n=24), linked, N-acetyl-D-glucosamine + 24 UDP  (cytosol)
   Genes: WE7_RS11230

23. UDP-N-acetylenolpyruvoylglucosamine reductase, EC 1.1.1.158
   H+ + NADPH + UDP-N-acetyl-3-O-(1-carboxyvinyl)-D-glucosamine -> NADP+ + UDP-N-acetylmuramate  (cytosol)
   Genes: WE7_RS10235 or WP_001016683.1

24. UDP-N-acetylmuramoyl-L-alanine synthetase, EC 6.3.2.8
   L-alanine + ATP + UDP-N-acetylmuramate -> ADP + H+ + phosphate + UDP-N-acetylmuramoyl-L-alanine  (cytosol)
   Genes: WE7_RS24895 or (WP_000044837.1 or WP_000919226.1)

25. UDP-N-acetylmuramoyl-L-alanyl-D-glutamate synthetase, EC 6.3.2.9
   ATP + D-Glutamate + UDP-N-acetylmuramoyl-L-alanine -> ADP + H+ + phosphate + UDP-N-acetylmuramoyl-L-alanyl-D-glutamate  (cytosol)
   Genes: WE7_RS24910

26. UDP-N-acetylmuramoyl-L-alanyl-D-glutamate:L-lysine ligase
   ATP + L-lysine + UDP-N-acetylmuramoyl-L-alanyl-D-glutamate <-> ADP + H+ + phosphate + UDP-N-acetylmuramoyl-L-alanyl-alpha-D-glutamyl-L-lysine  (cytosol)
   Genes: WP_001521238.1 or WE7_RS16430

27. UDP-N-acetylmuramoyl-L-alanyl-D-glutamyl-meso-2,6-diaminopimelate synthetase, EC 6.3.2.13
   meso-2,6-Diaminoheptanedioate + ATP + UDP-N-acetylmuramoyl-L-alanyl-D-glutamate -> ADP + H+ + phosphate + UDP-N-acetylmuramoyl-L-alanyl-D-gamma-glutamyl-meso-2,6-diaminopimelate  (cytosol)
   Genes: WE7_RS24925

28. UDP-N-acetylmuramoyl-L-alanyl-D-glutamyl-meso-2,6-diaminopimeloyl-D-alanyl-D-alanine synthetase, EC 6.3.2.15
   D-Alanyl-D-alanine + ATP + UDP-N-acetylmuramoyl-L-alanyl-D-gamma-glutamyl-meso-2,6-diaminopimelate -> ADP + H+ + phosphate + UDP-N-acetylmuramoyl-L-alanyl-D-glutamyl-meso-2,6-diaminopimeloyl-D-alanyl-D-alanine  (cytosol)

29. phospho-N-acetylmuramoyl-pentapeptide-transferase (meso-2,6-diaminopimelate), EC 2.7.8.13
   Undecaprenyl phosphate + UDP-N-acetylmuramoyl-L-alanyl-D-glutamyl-meso-2,6-diaminopimeloyl-D-alanyl-D-alanine -> Undecaprenyl-diphospho-N-acetylmuramoyl-L-alanyl-D-glutamyl-meso-2,6-diaminopimeloyl-D-alanyl-D-alanine + UMP  (cytosol)
   Genes: WE7_RS24915 or WP_001520481.1

30. UDP-N-acetylglucosamine-N-acetylmuramyl-(pentapeptide)pyrophosphoryl-undecaprenol N-acetylglucosamine transferase, EC 2.4.1.227
   UDP-N-acetyl-alpha-D-glucosamine(2-) + Undecaprenyl-diphospho-N-acetylmuramoyl-L-alanyl-D-glutamyl-meso-2,6-diaminopimeloyl-D-alanyl-D-alanine -> H+ + Undecaprenyl-diphospho-N-acetylmuramoyl-(N-acetylglucosamine)-L-ala-D-glu-meso-2,6-diaminopimeloyl-D-ala-D-ala + UDP  (cytosol)
   Genes: WP_000016559.1 or WE7_RS24900

31. glutamine synthetase (uaagmda), EC 6.3.1.2
   ATP + Ammonium + Undecaprenyl-diphospho-N-acetylmuramoyl-(N-acetylglucosamine)-L-ala-D-glu-meso-2,6-diaminopimeloyl-D-ala-D-ala -> ADP + H+ + phosphate + Undecaprenyl-diphospho-N-acetylmuramoyl-(N-acetylglucosamine)-L-alanyl-D-glutaminyl-meso-2,6-diaminopimeloyl-D-alanyl-D-alanine  (cytosol)
   Genes: WE7_RS10810

32. Peptidoglycan subunit synthesis
   Peptidoglycan polymer (n-1 subunits) + H+ + Undecaprenyl-diphospho-N-acetylmuramoyl-(N-acetylglucosamine)-L-ala-D-glu-meso-2,6-diaminopimeloyl-D-ala-D-ala -> Peptidoglycan polymer (n subunits) + CO2 + Undecaprenyl diphosphate  (cytosol)
   Genes: WE7_RS24615 or WE7_RS13575

33. undecaprenyl-diphosphatase, EC 3.6.1.27
   H2O + Undecaprenyl diphosphate -> H+ + phosphate + Undecaprenyl phosphate  (cytosol)
   Genes: WE7_RS15140 or WP_001309379.1 or WP_001305111.1

34. UDP-N-acetylglucosamine:undecaprenylphosphate N-acetylglucosamine -1-phosphate transferase, EC 2.7.8.33
   UDP-N-acetyl-alpha-D-glucosamine(2-) + Undecaprenyl phosphate -> UMP + Undecaprenyl diphospho N-acetyl-glucosamine  (cytosol)
   Genes: WE7_RS11230

35. phospho-N-acetylmuramoyl-pentapeptide-transferase (gamma-glutamate), EC 2.7.8.13
   UDP-N-acetylmuramoyl-L-alanyl-gamma-D-glutamyl-L-lysyl-D-alanyl-D-alanine + Undecaprenyl phosphate -> Undecaprenyl-diphospho-N-acetylmuramoyl-L-alanyl-gamma-D-glutamyl-L-lysyl-D-alanyl-D-alanine + UMP  (cytosol)
   Genes: WE7_RS24915 or WP_001520481.1

36. UDP-N-acetylglucosamine-N-acetylmuramyl-(pentapeptide)pyrophosphoryl-undecaprenol N-acetylglucosamine transferase, EC 2.4.1.227
   Undecaprenyl-diphospho-N-acetylmuramoyl-L-alanyl-gamma-D-glutamyl-L-lysyl-D-alanyl-D-alanine + UDP-N-acetyl-alpha-D-glucosamine(2-) -> H+ + Undecaprenyl-diphospho-N-acetylmuramoyl-(N-acetylglucosamine)-L-alanyl-gamma-D-glutamyl-L-lysyl-D-alanyl-D-alanine + UDP  (cytosol)
   Genes: WP_000016559.1 or WE7_RS24900

37. glutamine synthetase (uaaGgla), EC 6.3.1.2
   ATP + Ammonium + Undecaprenyl-diphospho-N-acetylmuramoyl-(N-acetylglucosamine)-L-alanyl-gamma-D-glutamyl-L-lysyl-D-alanyl-D-alanine -> ADP + H+ + phosphate + Undecaprenyl-diphospho-N-acetylmuramoyl-(N-acetylglucosamine)-L-alanyl-D-isoglutaminyl-L-lysyl-D-alanyl-D-alanine  (cytosol)
   Genes: WE7_RS10810

38. Undecaprenyl diphosphate synthase, EC 2.5.1.31
   Farnesyl diphosphate + 8 Isopentenyl diphosphate -> 8 Diphosphate + Undecaprenyl diphosphate  (cytosol)
   Genes: WE7_RS24500

39. URFGTT, EC 2.1.1.-
   2-Octaprenyl-6-methoxy-1,4-benzoquinone + S-Adenosyl-L-methionine -> 2-Octaprenyl-3-methyl-6-methoxy-1,4-benzoquinone + S-Adenosyl-L-homocysteine + H+  (cytosol)
   Genes: 1169339.3.5009_13.peg